Glutamate metabolism in Bacillus atrophaeus Detrick 1
Subsystem of AGORA2 Bacillus atrophaeus Detrick 1, a genome-scale metabolic model of Bacillus atrophaeus Detrick 1, version 2.01. It holds 15 reactions and 25 genes.

- 1-Pyrroline-5-carboxylate + 2 H2O + NAD+ → L-glutamate + H+ + NADH in the cytosol. 1-pyrroline-5-carboxylate dehydrogenase (EC 1.5.1.12), encoded by BATRDET1_RS01205 or BATRDET1_RS01855.
- ATP + L-glutamate + H+ ⇌ ADP + L-Glutamyl 1-phosphate in the cytosol. ATP:L-glutamate 1-phosphotransferase, encoded by WP_003326871.1 or BATRDET1_RS17010.
- ATP + L-glutamate + Ammonium → ADP + L-glutamine + H+ + phosphate in the cytosol. Glutamine Synthetase (EC 6.3.1.2), encoded by 720556.3.1784_18.peg.
- D-Glutamyl-peptide + L-glutamine ⇌ 5-L-Glutamyl-D-glutamyl-peptide + Ammonium in the cytosol. L-Glutamine:D-glutamyl-peptide 5-glutamyltransferase, encoded by WP_003327206.1 or BATRDET1_RS13395.
- L-glutamine + H2O → L-glutamate + Ammonium in the cytosol. glutaminase (EC 1.4.1.13, 1.4.7.1, 3.5.1.2, 3.5.1.38, 4.3.3.6, 6.3.4.2, 6.3.5.2, 6.3.5.4, 6.3.5.5), encoded by 720556.3.1510.peg or 720556.3.445.peg.
- L-glutamate + H+ → 4-Aminobutanoate + CO2 in the cytosol. Glutamate Decarboxylase (EC 4.1.1.15), encoded by AAHT65_RS14735 [WP_003329126.1] or BATRDET1_RS06975.
- 4-Aminobutanoate + 2-Oxoglutarate → L-glutamate + Succinic semialdehyde in the cytosol. 4-aminobutyrate transaminase (EC 2.6.1.19), encoded by BATRDET1_RS13015 or BATRDET1_RS15410.
- L-glutamate + H2O + NAD+ → 2-Oxoglutarate + H+ + NADH + Ammonium in the cytosol. glutamate dehydrogenase (NAD) (EC 1.4.1.4), encoded by 720556.3.2256_6.peg or 720556.3.240_6.peg.
- 2-Oxoglutarate + D-alanine ⇌ D-Glutamate + Pyruvate in the cytosol. D-alanine transaminase (EC 2.6.1.21), encoded by BATRDET1_RS01115 or WP_003327785.1.
- D-Glutamate ⇌ 5-Oxo-D-proline + H2O in the cytosol. D-Glutamate hydro-lyase (cyclizing), encoded by BATRDET1_RS15380 or WP_003325255.1.
- D-Glutamate ⇌ L-glutamate in the cytosol. glutamate racemase (EC 5.1.1.3), encoded by 720556.3.3313.peg.
- L-glutamate + H2O + NADP+ ⇌ 2-Oxoglutarate + H+ + NADPH + Ammonium in the cytosol. glutamate dehydrogenase (NADP) (EC 1.4.1.4), encoded by 720556.3.461_8.peg.
- 2 L-glutamate + NADP+ ⇌ 2-Oxoglutarate + L-glutamine + H+ + NADPH in the cytosol. L-Glutamate:NADP+ oxidoreductase (transaminating) (EC 1.4.1.13), encoded by BATRDET1_RS13645 and BATRDET1_RS13650.
- 2-Oxoglutarate + L-glutamine + H+ + NADH → 2 L-glutamate + NAD+ in the cytosol. glutamate synthase (NADH2) (EC 1.4.1.13), encoded by 720556.3.2882_2.peg or 720556.3.2883_1.peg.
- L-Glutamate 5-semialdehyde + H2O + NAD+ → L-glutamate + 2 H+ + NADH in the cytosol. 1-pyrroline-5-carboxylate dehydrogenase (EC 1.5.1.12), encoded by BATRDET1_RS01855 or BATRDET1_RS01205.